Glutathione metabolism in Staphylococcus pettenkoferi
Subsystem of 170573.5 (emmamglass/ProbioticsAndWomensHealth), a genome-scale metabolic model of Staphylococcus pettenkoferi. It holds 7 reactions and 6 genes.
The model file names no subsystems; reactions are grouped by the subsystem or pathway that their identifiers have in BiGG, VMH, KEGG or MetaCyc, so a group may be only a fragment of its pathway.
The model names genes by KEGG entries, such as spet:CEP67_01210. These are probably homologs, not this organism's own genes.

reaction | equation | compartment | EC | gene rule | PMID
GLUTATHIONE PEROXIDASE 6 | H2O2 + 2 GSH -> 2 H2O + Oxidized glutathione | cytosol | 1.11.1.9 | spet:CEP67_01210 or spet:CEP67_08175 | -
Isocitrate Dehydrogenase (Nadp+) | NADP + Isocitrate -> NADPH + CO2 + 2-Oxoglutarate | cytosol | 1.1.1.42 | spet:CEP67_02930 | -
(5-Glutamyl)-peptide:amino-acid 5-glutamyltransferase | R-S-Glutathione + H2O <-> R-S-Cysteinylglycine + L-Glutamate | cytosol | 2.3.2.2 | spet:CEP67_06510 | -
Glutathione Gamma-Glutamylaminopeptidase | H2O + GSH <-> L-Glutamate + Cys-Gly | cytosol | 2.3.2.2, 3.4.19.13 | spet:CEP67_06510 | -
L-cysteinylglycine dipeptidase | Cys-Gly + H2O <-> Glycine + L-Cysteine | cytosol | 3.4.11.1, 3.4.11.2, 3.4.11.23 | spet:CEP67_11555 or gem:GM21_0857 | -
Cytosol Aminopeptidase | R-S-Cysteinylglycine + H2O <-> R-S-Alanine + Glycine | cytosol | 3.4.11.1, 3.4.11.2, 3.4.11.23 | spet:CEP67_11555 or gem:GM21_0857 | -
Glutathione:L-Amino-Acid 5-Glutamyltransferase | L-Amino acid + GSH <-> (5-L-Glutamyl)-L-amino acid + Cys-Gly | cytosol | 2.3.2.2 | spet:CEP67_06510 | -